Path2Models BMID000000141849: Chlorocyclohexane and chlorobenzene degradation
Organism: Staphylothermus marinus (strain ATCC 43588 / DSM 3639 / F1)
1 reaction and 1 gene.
The model assigns no subsystems; reactions are grouped by the KEGG pathway of their KEGG reaction, so a group may be only a fragment of its pathway. Arrows are two-way because the pipeline did not curate directions.

- H(+) + glycolate + Cl(-) <-> chloroacetate + H2O in the intracellular. Chloroacetic acid halidohydrolase (EC 3.8.1.10, 3.8.1.2, 3.8.1.3, 3.8.1.9), encoded by MetaCyc_GHK2_616_MONOMER.